Pathway: Inositol phosphate metabolism - Escherichia coli B C3029
KEGG pathway ecob00562
Organism: Escherichia coli B C3029 (Prokaryotes > Bacteria > Enterobacteria > Escherichia)
Genes are placed on KEGG's reference pathway by orthology. The organism may not use every step.
Class: Metabolism > Carbohydrate metabolism

Reactions:
1D-myo-Inositol 3-phosphate => myo-Inositol. 1D-myo-Inositol 3-phosphate + H2O <=> myo-Inositol + Orthophosphate (R01187, EC 3.1.3.25). Catalysed by myo-inositol-1(or 4)-monophosphatase: C3029_16755.
Inositol 1-phosphate => myo-Inositol. Inositol 1-phosphate + H2O <=> myo-Inositol + Orthophosphate (R01185, EC 3.1.3.25). Catalysed by myo-inositol-1(or 4)-monophosphatase: C3029_16755.
Glycerone phosphate => D-Glyceraldehyde 3-phosphate. D-Glyceraldehyde 3-phosphate <=> Glycerone phosphate (R01015, EC 5.3.1.1). Catalysed by triosephosphate isomerase (TIM): C3029_01215.
myo-Inositol 4-phosphate => myo-Inositol. myo-Inositol 4-phosphate + H2O <=> myo-Inositol + Orthophosphate (R01186, EC 3.1.3.25). Catalysed by myo-inositol-1(or 4)-monophosphatase: C3029_16755.
Phytic acid => Inositol 1,2,3,5,6-pentakisphosphate. Phytic acid + H2O <=> Inositol 1,2,3,5,6-pentakisphosphate + Orthophosphate (R03372, EC 3.1.3.26). Catalysed by 4-phytase / acid phosphatase: C3029_09330.

Compounds on the reference map, across all species:
Acetyl-CoA; D-Glucose 6-phosphate; Glycerone phosphate; D-Glyceraldehyde 3-phosphate; myo-Inositol; D-Glucuronate; 3-Oxopropanoate; D-Tagaturonate; 1,2-Diacyl-sn-glycerol; 2,4,6/3,5-Pentahydroxycyclohexanone; Inositol 1-phosphate; 1-Phosphatidyl-D-myo-inositol; Phytic acid; 1D-myo-Inositol 1,4-bisphosphate; 1D-myo-Inositol 1,3,4-trisphosphate; D-myo-Inositol 1,4,5-trisphosphate; 1D-myo-Inositol 1,3,4,5-tetrakisphosphate; 1-Phosphatidyl-1D-myo-inositol 4-phosphate; 1D-myo-Inositol 1,3,4,5,6-pentakisphosphate; myo-Inositol 4-phosphate; D-Bornesitol; L-Bornesitol; 1D-myo-Inositol 3-phosphate; D-myo-Inositol 1,3-bisphosphate; D-myo-Inositol 3,4-bisphosphate; 3D-3,5/4-Trihydroxycyclohexane-1,2-dione; 1D-myo-Inositol 1,3,4,6-tetrakisphosphate; 1D-myo-Inositol 3,4,5,6-tetrakisphosphate; 1-Phosphatidyl-1D-myo-inositol 3-phosphate; D-myo-Inositol 1,2,4,5,6-pentakisphosphate; Inositol 1,2,3,5,6-pentakisphosphate; 1-Phosphatidyl-D-myo-inositol 4,5-bisphosphate; Phosphatidylinositol-3,4,5-trisphosphate; scyllo-Inositol; 2-Deoxy-5-keto-D-gluconic acid; 2-Deoxy-5-keto-D-gluconic acid 6-phosphate; 1-Phosphatidyl-1D-myo-inositol 3,4-bisphosphate; 1D-myo-Inositol 1,4,5,6-tetrakisphosphate; 1-Phosphatidyl-1D-myo-inositol 3,5-bisphosphate; 1-Phosphatidyl-1D-myo-inositol 5-phosphate; 5-Deoxy-D-glucuronate; CDP-1L-myo-inositol; Bis(1L-myo-inositol)-3,1'-phosphate 1-phosphate; 1D-chiro-Inositol; 1-Keto-D-chiro-inositol; 3-Dehydro-scyllo-inosose; 5-Dehydro-L-gluconate

Related pathways:
Glycolysis / Gluconeogenesis; Citrate cycle (TCA cycle); Pentose and glucuronate interconversions; Glycerophospholipid metabolism
